Fructose and mannose metabolism in Escherichia coli (strain B / BL21-DE3)
Subsystem of Path2Models BMID000000142338, a genome-scale metabolic model of Escherichia coli (strain B / BL21-DE3). It holds 32 reactions and 53 genes.
The model assigns no subsystems; reactions are grouped by the KEGG pathway of their KEGG reaction, so a group may be only a fragment of its pathway. Arrows are two-way because the pipeline did not curate directions.

1. D-fructose-1,6-bisphosphate D-glyceraldehyde-3-phosphate-lyase (glycerone-phosphate-forming), EC 4.1.2.13
   D-fructofuranose 1,6-bisphosphate(4-) <-> D-glyceraldehyde 3-phosphate + glycerone phosphate  (intracellular)
   Genes: ECD_02756 or MetaCyc_GIYE_1758_MONOMER or MetaCyc_GIYE_3802_MONOMER or MetaCyc_GIYE_2022_MONOMER or MetaCyc_GIYE_2777_MONOMER

2. D-glyceraldehyde-3-phosphate aldose-ketose-isomerase, EC 5.3.1.1
   glycerone phosphate <-> D-glyceraldehyde 3-phosphate  (intracellular)
   Genes: ECD_03804 or MetaCyc_GIYE_3840_MONOMER

3. D-Fructose 1-phosphate D-glyceraldehyde-3-phosphate-lyase, EC 4.1.2.13
   D-glyceraldehyde + glycerone phosphate <-> D-fructofuranose 1-phosphate(2-)  (intracellular)
   Genes: ECD_02756 or MetaCyc_GIYE_2022_MONOMER or MetaCyc_GIYE_2777_MONOMER

4. Protein-N(pai)-phosphohistidine:sugar N(pai)-phosphotransferase, EC 2.7.1.69
   2 H(+) + Protein histidine + D-fructofuranose 1-phosphate(2-) <-> beta-D-fructofuranose + Protein N(pi)-phospho-L-histidine  (intracellular)
   Genes: ECD_02096 or ECD_02098

5. Protein-N(pai)-phosphohistidine:sugar N(pai)-phosphotransferase, EC 2.7.1.69
   2 H(+) + Protein histidine + D-sorbitol-6-phosphate <-> D-mannitol + Protein N(pi)-phospho-L-histidine  (intracellular)
   Genes: ECD_02763 or ECD_02764 or ECD_03454

6. Protein-N(pai)-phosphohistidine:sugar N(pai)-phosphotransferase, EC 2.7.1.69
   2 H(+) + D-mannopyranose 6-phosphate(2-) + Protein histidine <-> D-mannopyranose + Protein N(pi)-phospho-L-histidine  (intracellular)
   Genes: ECD_01787 or ECD_01788 or ECD_01789

7. Protein-N(pai)-phosphohistidine:sugar N(pai)-phosphotransferase, EC 2.7.1.69
   2 H(+) + D-glucitol 6-phosphate + Protein histidine <-> D-glucitol + Protein N(pi)-phospho-L-histidine  (intracellular)
   Genes: ECD_02552 or ECD_02553 or ECD_02554

8. ATP:D-mannose 6-phosphotransferase, EC 2.7.1.1, 2.7.1.7
   H(+) + D-mannopyranose 6-phosphate(2-) + ADP <-> D-mannopyranose + ATP  (intracellular)
   Genes: ECD_01787 or ECD_01788 or ECD_01789

9. alpha-D-Glucose aldose-ketose-isomerase, EC 5.3.1.5
   alpha-D-glucose <-> beta-D-fructofuranose  (intracellular)
   Genes: ECD_03417

10. ATP:D-fructose 6-phosphotransferase, EC 2.7.1.1, 2.7.1.4
   H(+) + ADP + beta-D-fructofuranose 6-phosphate(2-) <-> beta-D-fructofuranose + ATP  (intracellular)
   Genes: ECD_00343

11. ATP:D-fructose 1-phosphotransferase, EC 2.7.1.3
   H(+) + ADP + D-fructofuranose 1-phosphate(2-) <-> beta-D-fructofuranose + ATP  (intracellular)
   Genes: ECD_02096 or ECD_02098

12. ATP:D-fructose-1-phosphate 6-phosphotransferase, EC 2.7.1.56
   H(+) + D-fructofuranose 1,6-bisphosphate(4-) + ADP <-> ATP + D-fructofuranose 1-phosphate(2-)  (intracellular)
   Genes: ECD_02097 or MetaCyc_GIYE_2094_MONOMER

13. L-Rhamnulose-1-phosphate lactaldehyde-lyase, EC 4.1.2.19
   (S)-lactaldehyde + glycerone phosphate <-> L-rhamnulose 1-phosphate(2-)  (intracellular)
   Genes: ECD_03788 or MetaCyc_GIYE_3824_MONOMER

14. ATP:L-rhamnulose 1-phosphotransferase, EC 2.7.1.5
   H(+) + L-rhamnulose 1-phosphate(2-) + ADP <-> L-rhamnulose + ATP  (intracellular)
   Genes: ECD_03790 or MetaCyc_GIYE_3826_MONOMER

15. L-Rhamnose ketol-isomerase, EC 5.3.1.14
   L-rhamnulose <-> L-rhamnopyranose  (intracellular)
   Genes: ECD_03789 or MetaCyc_GIYE_3825_MONOMER

16. R02438
   L-rhamnofuranose <-> L-rhamnopyranose  (intracellular)

17. L-Fuculose-1-phosphate lactaldehyde-lyase, EC 4.1.2.17
   (S)-lactaldehyde + glycerone phosphate <-> L-fuculose 1-phosphate(2-)  (intracellular)
   Genes: MetaCyc_GIYE_2662_MONOMER

18. ATP:L-fuculose 1-phosphotransferase, EC 2.7.1.51
   H(+) + L-fuculose 1-phosphate(2-) + ADP <-> L-fuculose + ATP  (intracellular)
   Genes: MetaCyc_GIYE_2668_MONOMER

19. L-fucose aldose-ketose-isomerase, EC 5.3.1.25, 5.3.1.3
   L-fuculose <-> L-fucose  (intracellular)
   Genes: ECD_02653

20. ATP:D-fructose-6-phosphate 1-phosphotransferase, EC 2.7.1.11
   H(+) + D-fructofuranose 1,6-bisphosphate(4-) + ADP <-> ATP + beta-D-fructofuranose 6-phosphate(2-)  (intracellular)
   Genes: ECD_01692 or ECD_03801 or ECD_03810 or ECD_04100 or MetaCyc_GIYE_1708_MONOMER or MetaCyc_GIYE_3837_MONOMER

21. D-Fructose-1,6-bisphosphate 1-phosphohydrolase, EC 3.1.3.11
   H2O + D-fructofuranose 1,6-bisphosphate(4-) <-> beta-D-fructofuranose 6-phosphate(2-) + phosphate  (intracellular)
   Genes: ECD_03810 or ECD_04100 or ECD_01692 or ECD_03801 or MetaCyc_GIYE_3846_MONOMER or MetaCyc_GIYE_4152_MONOMER

22. D-Mannitol-1-phosphate:NAD+ 5-oxidoreductase, EC 1.1.1.140, 1.1.1.17
   H(+) + NADH(2-) + beta-D-fructofuranose 6-phosphate(2-) <-> NAD(+) + D-sorbitol-6-phosphate  (intracellular)
   Genes: ECD_03455 or MetaCyc_GIYE_2571_MONOMER

23. D-sorbitol-6-phosphate:NAD 2-oxidoreductase, EC 1.1.1.140
   H(+) + NADH(2-) + beta-D-fructofuranose 6-phosphate(2-) <-> D-glucitol 6-phosphate + NAD(+)  (intracellular)
   Genes: ECD_02555

24. D-mannose-6-phosphate aldose-ketose-isomerase, EC 5.3.1.8
   beta-D-fructofuranose 6-phosphate(2-) <-> D-mannopyranose 6-phosphate(2-)  (intracellular)
   Genes: ECD_01582 or MetaCyc_GIYE_1597_MONOMER

25. D-mannose 6-phosphate 1,6-phosphomutase, EC 5.4.2.8
   alpha-D-mannose 1-phosphate(2-) <-> D-mannopyranose 6-phosphate(2-)  (intracellular)
   Genes: MetaCyc_GIYE_1955_MONOMER or MetaCyc_GIYE_1977_MONOMER

26. diphosphate:D-fructose-6-phosphate 1-phosphotransferase, EC 2.7.1.90
   H(+) + D-fructofuranose 1,6-bisphosphate(4-) + phosphate <-> diphosphate(3-) + beta-D-fructofuranose 6-phosphate(2-)  (intracellular)
   Genes: ECD_01692 or ECD_03801 or ECD_03810 or ECD_04100

27. GTP:alpha-D-mannose-1-phosphate guanylyltransferase, EC 2.7.7.13
   H(+) + GTP + alpha-D-mannose 1-phosphate(2-) <-> diphosphate(3-) + GDP-alpha-D-mannose  (intracellular)
   Genes: MetaCyc_GIYE_1956_MONOMER

28. GDP-mannose 4,6-hydro-lyase (GDP-4-dehydro-6-deoxy-D-mannose-forming), EC 4.2.1.47
   H2O + GDP-4-dehydro-6-deoxy-alpha-D-mannose(2-) <-> GDP-alpha-D-mannose  (intracellular)
   Genes: ECD_01959 or MetaCyc_GIYE_1982_MONOMER

29. GDP:D-mannose-1-phosphate guanylyltransferase, EC 2.7.7.22
   H(+) + GDP-alpha-D-mannose + phosphate <-> H(+) + GDP(2-) + alpha-D-mannose 1-phosphate(2-)  (intracellular)
   Genes: MetaCyc_GIYE_1956_MONOMER or MetaCyc_GIYE_1978_MONOMER

30. GDP-L-fucose:NADP+ 4-oxidoreductase (3,5-epimerizing), EC 1.1.1.271
   H(+) + GDP-4-dehydro-6-deoxy-alpha-D-mannose(2-) + NADPH <-> GDP-beta-L-fucose(2-) + NADP(+)  (intracellular)
   Genes: ECD_01958

31. R02261, EC 4.1.2.-
   pyruvate + (S)-lactaldehyde <-> 2-dehydro-3-deoxy-L-rhamnonate  (intracellular)
   Genes: ECD_02171

32. L-Rhamnonate hydro-lyase, EC 4.2.1.90
   H2O + 2-dehydro-3-deoxy-L-rhamnonate <-> L-rhamnonate  (intracellular)
   Genes: ECD_02173